Oxford Tomato Core Model (taritkonuntakiet/dphil-fba-models): isoleucinebiosynthesisI(fromthreonine)
Organism: an organism or community that the file does not name
6 reactions.

1. THREDEHYD-RXN:Threonine dehydratase, EC 4.3.1.19
   L-Threonine => NH3 + 2-OXOBUTANOATE  (plastid)

2. ACETOOHBUTSYN-RXN:Acetolactate synthase, EC 2.2.1.6
   2-OXOBUTANOATE + H+ + Pyruvate => 2-ACETO-2-HYDROXY-BUTYRATE + CARBON-DIOXIDE  (plastid)

3. ACETOOHBUTREDUCTOISOM-RXN:Ketol-acid reductoisomerase, EC 1.1.1.86
   H+ + 2-ACETO-2-HYDROXY-BUTYRATE + NADPH => 1-KETO-2-METHYLVALERATE + NADP  (plastid)

4. DIHYDROXYMETVALDEHYDRAT-RXN:Dihydroxy-acid dehydratase, EC 4.2.1.9
   1-KETO-2-METHYLVALERATE => H2O + 2-KETO-3-METHYL-VALERATE  (plastid)

5. BRANCHED-CHAINAMINOTRANSFERILEU-RXN:Branched-chain amino acid aminotransferase, EC 2.6.1.42
   L-Isoleucine + 2-KETOGLUTARATE <=> L-Glutamate + 2-KETO-3-METHYL-VALERATE  (plastid)

6. BRANCHED-CHAINAMINOTRANSFERILEU-RXN:Branched-chain amino acid aminotransferase, EC 2.6.1.42
   2-KETOGLUTARATE + L-Isoleucine <=> L-Glutamate + 2-KETO-3-METHYL-VALERATE  (mitochondrion)